One subsystem of Mada85 (Talon-Jost/SynCom), a genome-scale metabolic model of an organism or community that the file does not name: 5 reactions and 4 genes.

- H2O + 2 ATP + L-Glutamine + H2CO3 -> Phosphate + 2 H+ + 2 ADP + L-Glutamate + Carbamoylphosphate in the cytosol. hydrogen-carbonate:L-glutamine amido-ligase (ADP-forming, carbamate-phosphorylating) (EC 6.3.5.5, 2.7.2.9), encoded by gnl_DSMZ_unitig_0_quiver_consensus_1835016_1831717 and gnl_DSMZ_unitig_0_quiver_consensus_1836146_1835043. KEGG R00575; MetaNetX MNXR96485.
- Carbamoylphosphate + Ornithine -> Phosphate + H+ + Citrulline in the cytosol. Carbamoyl-phosphate:L-ornithine carbamoyltransferase (EC 2.1.3.3), no gene assigned. KEGG R01398; MetaNetX MNXR102137.
- ATP + L-Aspartate + Citrulline -> PPi + 2 H+ + AMP + L-Argininosuccinate in the cytosol. L-Citrulline:L-aspartate ligase (AMP-forming) (EC 6.3.4.5), encoded by gnl_DSMZ_unitig_0_quiver_consensus_1946682_1948106. MetaNetX MNXR95949.
- L-Argininosuccinate <-> Fumarate + L-Arginine in the cytosol. 2-(Nomega-L-arginino)succinate arginine-lyase (fumarate-forming) (EC 4.3.2.1), encoded by gnl_DSMZ_unitig_0_quiver_consensus_1893723_1892323. MetaNetX MNXR95948.
- NH3 + 2 ATP + H2CO3 -> Phosphate + 2 H+ + 2 ADP + Carbamoylphosphate in the cytosol. rxn07456 (EC 6.3.5.5, 2.7.2.9), encoded by gnl_DSMZ_unitig_0_quiver_consensus_1835016_1831717 and gnl_DSMZ_unitig_0_quiver_consensus_1836146_1835043. KEGG R07641; MetaNetX MNXR96486.

Genes: gnl_DSMZ_unitig_0_quiver_consensus_1835016_1831717, gnl_DSMZ_unitig_0_quiver_consensus_1836146_1835043, gnl_DSMZ_unitig_0_quiver_consensus_1893723_1892323, gnl_DSMZ_unitig_0_quiver_consensus_1946682_1948106

Subsystem: L-arginine biosynthesis IV (archaebacteria)